Cardiolipin Biosynthesis CL(i-12:0/a-13:0/i-12:0/i-17:0)[rac] (SMP0542137)

Organism: Bos taurus
Category: Metabolite Pathway / Metabolic
Propagated by homology from SMP0356975

Reactions among these elements:
1. Dihydroxyacetone phosphate + NADH => Glycerol 3-phosphate + NAD; catalyst: Glycerol-3-phosphate dehydrogenase [NAD(+)], cytoplasmic (GPD1)
2. Isododecanoyl-CoA + Glycerol 3-phosphate => Coenzyme A + LysoPA(i-12:0/0:0); catalyst: Glycerol-3-phosphate acyltransferase
3. LysoPA(i-12:0/0:0) + Anteisotridecanoyl-CoA => PA(i-12:0/a-13:0) + Coenzyme A; catalyst: 1-Acyl-sn-glycerol-3-phosphate acyltransferase epsilon
4. Cytidine triphosphate + PA(i-12:0/a-13:0) => Pyrophosphate + CDP-DG(i-12:0/a-13:0); catalyst: Phosphatidate cytidylyltransferase 2
5. CDP-DG(i-12:0/a-13:0) + Glycerol 3-phosphate => PGP(i-12:0/a-13:0) + Cytidine monophosphate; catalyst: CDP-diacylglycerol--glycerol-3-phosphate 3-phosphatidyltransferase, mitochondrial

Proteins:
Glycerol-3-phosphate dehydrogenase [NAD(+)], cytoplasmic (GPD1, Q5EA88); Glycerol-3-phosphate dehydrogenase [NAD(+)], cytoplasmic (GPD1, Q2HJE6); Phosphatidate cytidylyltransferase 2 (CDS2, A0JNC1); CDP-diacylglycerol--glycerol-3-phosphate 3-phosphatidyltransferase, mitochondrial (PGS1, Q2KJ28); Glycerol-3-phosphate acyltransferase; 1-Acyl-sn-glycerol-3-phosphate acyltransferase epsilon; Phosphatidylglycerophosphatase and protein-tyrosine phosphatase 1; Cardiolipin synthase

Genes in the diagram:
GPAM, AGPAT4, PTPMT1, CRLS1

Metabolites:
Anteisotridecanoyl-CoA; CDP-DG(i-12:0/a-13:0); CDP-DG(i-12:0/i-17:0); Coenzyme A; Cytidine monophosphate; Cytidine triphosphate; Dihydroxyacetone phosphate; Glycerol 3-phosphate; Hydrogen Ion; Isododecanoyl-CoA; LysoPA(i-12:0/0:0); NAD; NADH; PA(i-12:0/a-13:0); PG(16:0/16:0); PGP(i-12:0/a-13:0); Phosphate; Pyrophosphate; Water

Description:
Cardiolipin (CL) is an important component of the inner mitochondrial membrane where it constitutes about 20% of the total lipid composition. It is essential for the optimal function of numerous enzymes that are involved in mitochondrial energy metabolism (Wikipedia). Cardiolipin biosynthesis occurs mainly in the mitochondria, but there also exists an alternative synthesis route for CDP-diacylglycerol that takes place in the endoplasmic reticulum. This second route may supplement this pathway. All membrane-localized enzymes are coloured dark green in the image. First, dihydroxyacetone phosphate (or glycerone phosphate) from glycolysis is used by the cytosolic enzyme glycerol-3-phosphate dehydrogenase [NAD(+)] to synthesize sn-glycerol 3-phosphate. Second, the mitochondrial outer membrane enzyme glycerol-3-phosphate acyltransferase esterifies an acyl-group to the sn-1 position of sn-glycerol 3-phosphate to form 1-acyl-sn-glycerol 3-phosphate (lysophosphatidic acid or LPA). Third, the enzyme 1-acyl-sn-glycerol-3-phosphate acyltransferase converts LPA into phosphatidic acid (PA or 1,2-diacyl-sn-glycerol 3-phosphate) by esterifying an acyl-group to the sn-2 position of the glycerol backbone. PA is then transferred to the inner mitochondrial membrane to continue cardiolipin synthesis. Fourth, magnesium-dependent phosphatidate cytidylyltransferase catalyzes the conversion of PA into CDP-diacylglycerol. Fifth, CDP-diacylglycerol--glycerol-3-phosphate 3-phosphatidyltransferase synthesizes phosphatidylglycerophosphate (PGP). Sixth, phosphatidylglycerophosphatase and protein-tyrosine phosphatase dephosphorylates PGP to form phosphatidylglycerol (PG). Last, cardiolipin synthase catalyzes the synthesis of cardiolipin by transferring a phosphatidyl group from a second CDP-diacylglycerol to PG. It requires a divalent metal cation cofactor.

References:
PMID 16305752, PMID 16276094, PMID 19393038